One subsystem of 16bestgem Thalassiosira pseudonana, a genome-scale metabolic model of Thalassiosira pseudonana: 8 reactions and 46 genes.

- 2-phospho-D-glycerate <-> phosphoenolpyruvate + H2O in the cytosol. enolase, encoded by (THAPSDRAFT_40391) or (THAPSDRAFT_40771) or (THAPSDRAFT_40391 and THAPSDRAFT_40771) or (THAPS_35684).
- H+ + phosphoenolpyruvate + ADP -> pyruvate + ATP in the cytosol. pyruvate kinase, encoded by (THAPSDRAFT_4875) or (THAPSDRAFT_24770) or (THAPSDRAFT_31810) or (THAPSDRAFT_22345 and THAPSDRAFT_40393) or (THAPSDRAFT_31810 and THAPSDRAFT_264583) or (THAPSDRAFT_264583) or (THAPSDRAFT_11739) or (THAPSDRAFT_22345) or (THAPSDRAFT_40393).
- H2O + pyruvate + ATP <-> 2 H+ + phosphate + phosphoenolpyruvate + AMP in the cytosol. phosphoenol pyruvate synthase, encoded by THAPSDRAFT_23810.
- 2-phospho-D-glycerate <-> 3-phospho-D-glycerate in the cytosol. phosphoglycerate mutase, encoded by (THAPSDRAFT_263397) or (THAPSDRAFT_17651) or (THAPSDRAFT_9258 and THAPSDRAFT_9261) or (THAPSDRAFT_27850) or (THAPSDRAFT_28350) or (THAPSDRAFT_263035) or (THAPSDRAFT_264296) or (THAPSDRAFT_2595) or (THAPSDRAFT_11225) or (THAPSDRAFT_263035 and THAPSDRAFT_17651) or (THAPSDRAFT_263425) or (THAPSDRAFT_2376) or (THAPSDRAFT_1302) or (THAPSDRAFT_5573).
- β-D-fructofuranose 1,6-bisphosphate <-> D-glyceraldehyde 3-phosphate + glycerone phosphate in the cytosol. fructose-bisphosphate aldolase, encoded by (THAPSDRAFT_19099) or (THAPSDRAFT_270396) or (THAPSDRAFT_9617) or (THAPSDRAFT_270288) or (THAPSDRAFT_22768) or (THAPSDRAFT_270396 and THAPSDRAFT_270288 and THAPSDRAFT_21748) or (THAPSDRAFT_10142) or (THAPSDRAFT_11761) or (THAPSDRAFT_21748) or (THAPSDRAFT_32736).
- D-glyceraldehyde 3-phosphate <-> glycerone phosphate in the cytosol. triosephosphate isomerase/glyceraldehyde-3-phosphate dehydrogenase precursor, encoded by (THAPSDRAFT_36462) or (THAPS_30380) or (THAPSDRAFT_28239) or (THAPSDRAFT_40958) or (THAPS_7229) or (THAPS_7229 and THAPSDRAFT_40958) or (THAPSDRAFT_39901).
- α-D-glucose 6-phosphate <-> β-D-fructofuranose 6-phosphate in the cytosol. glucose-6-phosphate isomerase, encoded by (THAPSDRAFT_270301 and THAPSDRAFT_38266) or (THAPSDRAFT_39973 and THAPSDRAFT_270302) or (THAPSDRAFT_39973 and THAPSDRAFT_270301 and THAPSDRAFT_270302 and THAPSDRAFT_38266) or (THAPSDRAFT_270302) or (THAPSDRAFT_38266) or (THAPSDRAFT_39973) or (THAPS_263111) or (THAPSDRAFT_270301).
- D-glucopyranose + ADP -> D-glucopyranose 6-phosphate + AMP + H+ in the cytosol. ADP:D-glucose 6-phosphotransferase, encoded by THAPSDRAFT_5219.

Subsystem: glycolysis V (Pyrococcus)